One subsystem of 1261066.4 (emmamglass/Gardnerella_Pangenome), a genome-scale metabolic model of Gardnerella vaginalis JCP8108: 9 reactions and 7 genes.
The model file names no subsystems; reactions are grouped by the subsystem or pathway that their identifiers have in BiGG, VMH, KEGG or MetaCyc, so a group may be only a fragment of its pathway.
The model names genes by KEGG entries, such as gvg:HMPREF0421_21152. These are probably homologs, not this organism's own genes.

- 5-diphosphomevalonate + ATP -> Isopentenyldiphosphate + ADP + Phosphate + CO2 in the cytosol. Atp:(R)-5-Diphosphomevalonate Carboxy-Lyase (Adding Atp; Isopentenyl-Diphosphate-Forming) (EC 4.1.1.33), encoded by gvg:HMPREF0421_21152.
- Isopentenyldiphosphate <-> DMAPP in the cytosol. Isopentenylpyrophosphate Isomerase (EC 5.3.3.2), encoded by piv:NCTC13079_01562 or gvh:HMPREF9231_0386.
- Isopentenyldiphosphate + DMAPP -> PPi + H+ + Geranyldiphosphate in the cytosol. (2E,6E)-farnesyl diphosphate synthetase (EC 2.5.1.1), encoded by gvg:HMPREF0421_20604.
- Geranyldiphosphate + Isopentenyldiphosphate -> Farnesyldiphosphate + PPi + H+ in the cytosol. (2E,6E)-farnesyl diphosphate synthase (EC 2.5.1.10), encoded by gvg:HMPREF0421_20604.
- Isopentenyldiphosphate + Farnesyldiphosphate -> Geranylgeranyl diphosphate + PPi + H+ in the cytosol. Trans,Trans-Farnesyl-Diphosphate:Isopentenyl-Diphosphate Farnesyltranstransferase (EC 2.5.1.29), encoded by gvg:HMPREF0421_20604.
- trans,trans,cis-Geranylgeranyl diphosphate + 7 Isopentenyldiphosphate -> 7 PPi + 7 H+ + Bactoprenyl diphosphate in the cytosol. Di-Trans,Poly-Cis-Decaprenyl-Diphosphate:Isopentenyl-Diphosphate (EC 2.5.1.31), encoded by gvg:HMPREF0421_20508.
- Mevalonic acid + 2 NAD + CoA <-> 2 NADH + 2 H+ + HMG-CoA in the cytosol. Hydroxymethylglutaryl-Coa Reductase (EC 1.1.1.88), encoded by gvh:HMPREF9231_0431.
- 1-Hydroxy-2-methyl-2-butenyl 4-diphosphate + NADH + H+ -> H2O + NAD + DMAPP in the cytosol. (E)-4-hydroxy-3-methylbut-2-en-1-yl diphosphate reductase (EC 1.17.1.2), encoded by tfr:BR63_04245.
- NADPH + H+ + 1-Hydroxy-2-methyl-2-butenyl 4-diphosphate -> H2O + NADP + Isopentenyldiphosphate in the cytosol. (E)-4-hydroxy-3-methylbut-2-en-1-yl diphosphate reductase (EC 1.17.1.2), encoded by tfr:BR63_04245.

Genes: gvg:HMPREF0421_21152, piv:NCTC13079_01562, gvh:HMPREF9231_0386, gvg:HMPREF0421_20508, gvh:HMPREF9231_0431, gvg:HMPREF0421_20604, tfr:BR63_04245

Subsystem: Terpenoid backbone biosynthesis